One subsystem of EColiGenomeScale (ECGS) (klamt-lab/CommModelPy), a genome-scale metabolic model of an organism or community that the file does not name: 158 reactions.
The model file names no subsystems; reactions are grouped by the subsystem or pathway that their identifiers have in BiGG, VMH, KEGG or MetaCyc, so a group may be only a fragment of its pathway.

- 5#-deoxyribose [cytosol] => 5DRIB [external_Species]. DM_5DRIB, no gene assigned.
- S-Adenosyl-4-methylthio-2-oxobutanoate [cytosol] => AMOB [external_Species]. DM_AMOB, no gene assigned.
- 1,5-Diaminopentane [extracellular space] => 1,5-Diaminopentane [external_Species]. EX_15dap(e), no gene assigned.
- 2-Dehydro-3-deoxy-D-gluconate [extracellular space] => 2-Dehydro-3-deoxy-D-gluconate [external_Species]. EX_2ddglcn(e), no gene assigned.
- 4-Aminobutanoate [extracellular space] => 4-Aminobutanoate [external_Species]. EX_4abut(e), no gene assigned.
- 4-Hydroxyphenylacetaldehyde [extracellular space] => 4-Hydroxyphenylacetaldehyde [external_Species]. EX_4hoxpacd(e), no gene assigned.
- Acetate [extracellular space] <=> Acetate [external_Species]. EX_ac(e), no gene assigned.
- Acetoacetate [extracellular space] => Acetoacetate [external_Species]. EX_acac(e), no gene assigned.
- Acetaldehyde [extracellular space] => Acetaldehyde [external_Species]. EX_acald(e), no gene assigned.
- N-Acetyl-D-galactosamine [extracellular space] => N-Acetyl-D-galactosamine [external_Species]. EX_acgal(e), no gene assigned.
- N-Acetyl-D-glucosamine [extracellular space] => N-Acetyl-D-glucosamine [external_Species]. EX_acgam(e), no gene assigned.
- N-Acetyl-D-mannosamine [extracellular space] => N-Acetyl-D-mannosamine [external_Species]. EX_acmana(e), no gene assigned.
- N-Acetylneuraminate [extracellular space] => N-Acetylneuraminate [external_Species]. EX_acnam(e), no gene assigned.
- Adenine [extracellular space] => Adenine [external_Species]. EX_ade(e), no gene assigned.
- Adenosine [extracellular space] => Adenosine [external_Species]. EX_adn(e), no gene assigned.
- Adenosylcobalamin [extracellular space] => Adenosylcobalamin [external_Species]. EX_adocbl(e), no gene assigned.
- 2-Oxoglutarate [extracellular space] => 2-Oxoglutarate [external_Species]. EX_akg(e), no gene assigned.
- D-Alanyl-D-alanine [extracellular space] => D-Alanyl-D-alanine [external_Species]. EX_alaala(e), no gene assigned.
- Allantoin [extracellular space] => Allantoin [external_Species]. EX_alltn(e), no gene assigned.
- AMP [extracellular space] => AMP C10H12N5O7P [external_Species]. EX_amp(e), no gene assigned.
- Arbutin [extracellular space] => Arbutin C12H16O7 [external_Species]. EX_arbt(e), no gene assigned.
- arsenite [extracellular space] => Arsenite [external_Species]. EX_aso3(e), no gene assigned.
- Biotin [extracellular space] => Biotin [external_Species]. EX_btn(e), no gene assigned.
- Butyrate(n-C4:0) [extracellular space] => Butyrate (n-C4:0) [external_Species]. EX_but(e), no gene assigned.
- butanesulfonate [extracellular space] => Butanesulfonate [external_Species]. EX_butso3(e), no gene assigned.
- Calcium [extracellular space] <=> Calcium [external_Species]. EX_ca2(e), no gene assigned.
- Cobinamide [extracellular space] => Cobinamide [external_Species]. EX_cbi(e), no gene assigned.
- Cob(I)alamin [extracellular space] <=> Cob(I)alamin [external_Species]. EX_cbl1(e), no gene assigned.
- Cadmium [extracellular space] => Cadmium [external_Species]. EX_cd2(e), no gene assigned.
- Cys-Gly [extracellular space] => Cys Gly C5H10N2O3S [external_Species]. EX_cgly(e), no gene assigned.
- Choline [extracellular space] => Choline C5H14NO [external_Species]. EX_chol(e), no gene assigned.
- N,N#-diacetylchitobiose [extracellular space] => N,N'-diacetylchitobiose [external_Species]. EX_chtbs(e), no gene assigned.
- Citrate [extracellular space] => Citrate [external_Species]. EX_cit(e), no gene assigned.
- Chloride [extracellular space] <=> Chloride [external_Species]. EX_cl(e), no gene assigned.
- CMP [extracellular space] => CMP C9H12N3O8P [external_Species]. EX_cmp(e), no gene assigned.
- CO2 [extracellular space] <=> CO2 [external_Species]. EX_co2(e), no gene assigned.
- Co2+ [extracellular space] <=> Co2+ [external_Species]. EX_cobalt2(e), no gene assigned.
- L-Carnitine [extracellular space] => L-Carnitine [external_Species]. EX_crn(e), no gene assigned.
- Cytosine [extracellular space] => Cytosine [external_Species]. EX_csn(e), no gene assigned.
- Cu2+ [extracellular space] <=> Copper [external_Species]. EX_cu2(e), no gene assigned.
- Cyanate [extracellular space] => Cyanate [external_Species]. EX_cynt(e), no gene assigned.
- Cytidine [extracellular space] => Cytidine [external_Species]. EX_cytd(e), no gene assigned.
- Deoxycytidine [extracellular space] => Deoxycytidine [external_Species]. EX_dcyt(e), no gene assigned.
- Dodecanoate(n-C12:0) [extracellular space] => Dodecanoate (n-C12:0) [external_Species]. EX_ddca(e), no gene assigned.
- Deoxyguanosine [extracellular space] => Deoxyguanosine [external_Species]. EX_dgsn(e), no gene assigned.
- Deoxyinosine [extracellular space] => Deoxyinosine [external_Species]. EX_din(e), no gene assigned.
- Dimethylsulfide [extracellular space] => Dimethyl sulfide [external_Species]. EX_dms(e), no gene assigned.
- Dimethylsulfoxide [extracellular space] => Dimethyl sulfoxide [external_Species]. EX_dmso(e), no gene assigned.
- Dopamine [extracellular space] => Dopamine [external_Species]. EX_dopa(e), no gene assigned.
- dTMP [extracellular space] => DTMP C10H13N2O8P [external_Species]. EX_dtmp(e), no gene assigned.
- Deoxyuridine [extracellular space] => Deoxyuridine [external_Species]. EX_duri(e), no gene assigned.
- Ethanolamine [extracellular space] => Ethanolamine [external_Species]. EX_etha(e), no gene assigned.
- ethanesulfonate [extracellular space] => Ethanesulfonate [external_Species]. EX_ethso3(e), no gene assigned.
- Ethanol [extracellular space] => Ethanol [external_Species]. EX_etoh(e), no gene assigned.
- Formaldehyde [extracellular space] => Formaldehyde [external_Species]. EX_fald(e), no gene assigned.
- Fe2+ [extracellular space] <=> Fe2+ [external_Species]. EX_fe2(e), no gene assigned.
- Fe3+ [extracellular space] <=> Iron (Fe3+) [external_Species]. EX_fe3(e), no gene assigned.
- Ferrichrome [extracellular space] => Ferrichrome [external_Species]. EX_fecrm(e), no gene assigned.
- Formate [extracellular space] => Formate [external_Species]. EX_for(e), no gene assigned.
- D-Fructose [extracellular space] => D-Fructose [external_Species]. EX_fru(e), no gene assigned.
- D-Fructuronate [extracellular space] => D-Fructuronate [external_Species]. EX_fruur(e), no gene assigned.
- Fumarate [extracellular space] => Fumarate [external_Species]. EX_fum(e), no gene assigned.
- D-Glucose6-phosphate [extracellular space] => D-Glucose 6-phosphate [external_Species]. EX_g6p(e), no gene assigned.
- D-Galactose [extracellular space] => D-Galactose [external_Species]. EX_gal(e), no gene assigned.
- Galactitol [extracellular space] => Galactitol [external_Species]. EX_galt(e), no gene assigned.
- D-Galacturonate [extracellular space] => D-Galacturonate [external_Species]. EX_galur(e), no gene assigned.
- D-Glucosamine [extracellular space] => D-Glucosamine [external_Species]. EX_gam(e), no gene assigned.
- gamma-butyrobetaine [extracellular space] => Gamma-butyrobetaine [external_Species]. EX_gbbtn(e), no gene assigned.
- D-Gluconate [extracellular space] => D-Gluconate [external_Species]. EX_glcn(e), no gene assigned.
- D-Glucarate [extracellular space] => D-Glucarate [external_Species]. EX_glcr(e), no gene assigned.
- D-Glucuronate [extracellular space] => D-Glucuronate [external_Species]. EX_glcur(e), no gene assigned.
- Glycine [extracellular space] => Glycine [external_Species]. EX_gly(e), no gene assigned.
- Glycinebetaine [extracellular space] => Glycine betaine [external_Species]. EX_glyb(e), no gene assigned.
- Glycerol [extracellular space] <=> Glycerol [external_Species]. EX_glyc(e), no gene assigned.
- Glycerol3-phosphate [extracellular space] => Glycerol 3-phosphate [external_Species]. EX_glyc3p(e), no gene assigned.
- Glycolate [extracellular space] => Glycolate C2H3O3 [external_Species]. EX_glyclt(e), no gene assigned.
- Guanosine [extracellular space] => Guanosine [external_Species]. EX_gsn(e), no gene assigned.
- Oxidizedglutathione [extracellular space] => Oxidized glutathione [external_Species]. EX_gthox(e), no gene assigned.
- Reducedglutathione [extracellular space] => Reduced glutathione [external_Species]. EX_gthrd(e), no gene assigned.
- GTP [extracellular space] => GTP C10H12N5O14P3 [external_Species]. EX_gtp(e), no gene assigned.
- Guanine [extracellular space] => Guanine [external_Species]. EX_gua(e), no gene assigned.
- H+ [extracellular space] <=> H+ [external_Species]. EX_h(e), no gene assigned.
- H2 [extracellular space] => Hydrogen [external_Species]. EX_h2(e), no gene assigned.
- H2O [extracellular space] <=> H2O [external_Species]. EX_h2o(e), no gene assigned.
- Hydrogenperoxide [extracellular space] => Hydrogen peroxide [external_Species]. EX_h2o2(e), no gene assigned.
- Hydrogensulfide [extracellular space] => Hydrogen sulfide [external_Species]. EX_h2s(e), no gene assigned.
- Hexadecanoate(n-C16:0) [extracellular space] => Hexadecanoate (n-C16:0) [external_Species]. EX_hdca(e), no gene assigned.
- Hg2+ [extracellular space] => Mercury charged 2 Hg [external_Species]. EX_hg2(e), no gene assigned.
- Hypoxanthine [extracellular space] => Hypoxanthine [external_Species]. EX_hxan(e), no gene assigned.
- Indole [extracellular space] => Indole [external_Species]. EX_indole(e), no gene assigned.
- myo-Inositol [extracellular space] => Myo-Inositol [external_Species]. EX_inost(e), no gene assigned.
- Inosine [extracellular space] => Inosine [external_Species]. EX_ins(e), no gene assigned.
- Isethionicacid [extracellular space] => Isethionic acid [external_Species]. EX_isetac(e), no gene assigned.
- potassium [extracellular space] <=> Potassium [external_Species]. EX_k(e), no gene assigned.
- Lactose [extracellular space] => Lactose C12H22O11 [external_Species]. EX_lcts(e), no gene assigned.
- Maltose [extracellular space] => Maltose C12H22O11 [external_Species]. EX_malt(e), no gene assigned.
- Maltohexaose [extracellular space] => Maltohexaose [external_Species]. EX_malthx(e), no gene assigned.
- Maltotriose [extracellular space] => Maltotriose C18H32O16 [external_Species]. EX_malttr(e), no gene assigned.
- D-Mannose [extracellular space] => D-Mannose [external_Species]. EX_man(e), no gene assigned.
- D-Mannose6-phosphate [extracellular space] => D-Mannose 6-phosphate [external_Species]. EX_man6p(e), no gene assigned.
- Melibiose [extracellular space] => Melibiose C12H22O11 [external_Species]. EX_melib(e), no gene assigned.
- Methanol [extracellular space] => Methanol [external_Species]. EX_meoh(e), no gene assigned.
- magnesium [extracellular space] <=> Magnesium [external_Species]. EX_mg2(e), no gene assigned.
- Mn2+ [extracellular space] <=> Manganese [external_Species]. EX_mn2(e), no gene assigned.
- D-Mannitol [extracellular space] => D-Mannitol [external_Species]. EX_mnl(e), no gene assigned.
- Molybdate [extracellular space] <=> Molybdate [external_Species]. EX_mobd(e), no gene assigned.
- methanesulfonate [extracellular space] => Methanesulfonate [external_Species]. EX_mso3(e), no gene assigned.
- Nitrousoxide [extracellular space] => Nitrous oxide [external_Species]. EX_n2o(e), no gene assigned.
- Sodium [extracellular space] => Sodium [external_Species]. EX_na1(e), no gene assigned.
- Nicotinate [extracellular space] => Nicotinate [external_Species]. EX_nac(e), no gene assigned.
- Ammonium [extracellular space] <=> Ammonium [external_Species]. EX_nh4(e), no gene assigned.
- nickel [extracellular space] <=> Nickel [external_Species]. EX_ni2(e), no gene assigned.
- NMN [extracellular space] => NMN C11H14N2O8P [external_Species]. EX_nmn(e), no gene assigned.
- Nitricoxide [extracellular space] => Nitric oxide [external_Species]. EX_no(e), no gene assigned.
- Nitrite [extracellular space] => Nitrite [external_Species]. EX_no2(e), no gene assigned.
- Nitrate [extracellular space] => Nitrate [external_Species]. EX_no3(e), no gene assigned.
- O2 [extracellular space] <=> O2 [external_Species]. EX_o2(e), no gene assigned.
- octadecanoate(n-C18:0) [extracellular space] => Octadecanoate (n-C18:0) [external_Species]. EX_ocdca(e), no gene assigned.
- octadecenoate(n-C18:1) [extracellular space] => Octadecenoate (n-C18:1) [external_Species]. EX_ocdcea(e), no gene assigned.
- Ornithine [extracellular space] => Ornithine [external_Species]. EX_orn(e), no gene assigned.
- Orotate [extracellular space] => Orotate C5H3N2O4 [external_Species]. EX_orot(e), no gene assigned.
- Phenethylamine [extracellular space] => Phenethylamine [external_Species]. EX_peamn(e), no gene assigned.
- Protoheme [extracellular space] => Protoheme C34H30FeN4O4 [external_Species]. EX_pheme(e), no gene assigned.
- Phosphate [extracellular space] <=> Phosphate [external_Species]. EX_pi(e), no gene assigned.
- Propionate(n-C3:0) [extracellular space] => Propionate (n-C3:0) [external_Species]. EX_ppa(e), no gene assigned.
- Propanal [extracellular space] => Propanal [external_Species]. EX_ppal(e), no gene assigned.
- Phenylpropanoate [extracellular space] => Phenylpropanoate [external_Species]. EX_pppn(e), no gene assigned.
- Phosphonate [extracellular space] => Phosphonate [external_Species]. EX_ppt(e), no gene assigned.
- Putrescine [extracellular space] => Putrescine [external_Species]. EX_ptrc(e), no gene assigned.
- Pyridoxamine [extracellular space] => Pyridoxamine [external_Species]. EX_pydam(e), no gene assigned.
- Pyridoxal [extracellular space] => Pyridoxal [external_Species]. EX_pydx(e), no gene assigned.
- Pyridoxine [extracellular space] => Pyridoxine [external_Species]. EX_pydxn(e), no gene assigned.
- Pyruvate [extracellular space] => Pyruvate [external_Species]. EX_pyr(e), no gene assigned.
- L-Rhamnose [extracellular space] => L-Rhamnose [external_Species]. EX_rmn(e), no gene assigned.
- Selenate [extracellular space] => Selenate [external_Species]. EX_sel(e), no gene assigned.
- Shikimate [extracellular space] => Shikimate [external_Species]. EX_skm(e), no gene assigned.
- Sulfite [extracellular space] => Sulfite [external_Species]. EX_so3(e), no gene assigned.
- Sulfate [extracellular space] <=> Sulfate [external_Species]. EX_so4(e), no gene assigned.
- Spermidine [extracellular space] => Spermidine [external_Species]. EX_spmd(e), no gene assigned.
- Succinate [extracellular space] <=> Succinate [external_Species]. EX_succ(e), no gene assigned.
- Sucrose [extracellular space] => Sucrose C12H22O11 [external_Species]. EX_sucr(e), no gene assigned.
- sulfoacetate [extracellular space] => Sulfoacetate [external_Species]. EX_sulfac(e), no gene assigned.
- Taurine [extracellular space] => Taurine C2H7NO3S [external_Species]. EX_taur(e), no gene assigned.
- Thiamin [extracellular space] => Thiamin [external_Species]. EX_thm(e), no gene assigned.
- Thymine [extracellular space] => Thymine C5H6N2O2 [external_Species]. EX_thym(e), no gene assigned.
- Thymidine [extracellular space] => Thymidine C10H14N2O5 [external_Species]. EX_thymd(e), no gene assigned.
- trimethylamine [extracellular space] => Trimethylamine [external_Species]. EX_tma(e), no gene assigned.
- TrimethylamineN-oxide [extracellular space] => Trimethylamine N-oxide [external_Species]. EX_tmao(e), no gene assigned.
- Trehalose [extracellular space] => Trehalose [external_Species]. EX_tre(e), no gene assigned.
- Thiosulfate [extracellular space] => Thiosulfate [external_Species]. EX_tsul(e), no gene assigned.
- tetradecanoate(n-C14:0) [extracellular space] => Tetradecanoate (n-C14:0) [external_Species]. EX_ttdca(e), no gene assigned.
- Tyramine [extracellular space] => Tyramine [external_Species]. EX_tym(e), no gene assigned.
- Uracil [extracellular space] => Uracil [external_Species]. EX_ura(e), no gene assigned.
- Urea [extracellular space] => Urea CH4N2O [external_Species]. EX_urea(e), no gene assigned.
- Uridine [extracellular space] => Uridine [external_Species]. EX_uri(e), no gene assigned.
- Xanthine [extracellular space] => Xanthine [external_Species]. EX_xan(e), no gene assigned.
- Xanthosine [extracellular space] => Xanthosine [external_Species]. EX_xtsn(e), no gene assigned.
- Zinc [extracellular space] <=> Zinc [external_Species]. EX_zn2(e), no gene assigned.

Subsystem: Exchange/demand reaction